adenine and adenosine salvage I in an organism or community that the file does not name
Subsystem of GCA_900106755.1 (dienerlab/2026_strain_course), a genome-scale metabolic model of an organism or community that the file does not name. It holds 15 reactions and 3 genes.

1. Adenosine:phosphate alpha-D-ribosyltransferase (rxn01138_c0), EC 2.4.2.1
   Phosphate + Adenosine <-> Adenine + Ribose 1-phosphate  (cytosol)
   Genes: FNNN01000014_1_108 or FNNN01000041_1_10
   KEGG R01561; MetaNetX MNXR103343

2. AMP:diphosphate phospho-D-ribosyltransferase (rxn00139_c0), EC 2.4.2.7
   PRPP + Adenine -> H+ + AMP + PPi  (cytosol)
   Genes: FNNN01000010_1_40
   KEGG R00190; MetaNetX MNXR95482

3. Deoxyadenosine:orthophosphate ribosyltransferase (rxn01859_c0), EC 2.4.2.1
   Phosphate + Deoxyadenosine <-> Adenine + deoxyribose-1-phosphate  (cytosol)
   Genes: FNNN01000014_1_108 or FNNN01000041_1_10
   KEGG R02557; MetaNetX MNXR103344

4. Deoxyguanosine:orthophosphate ribosyltransferase (rxn01446_c0), EC 2.4.2.1
   Phosphate + Deoxyguanosine <-> Guanine + deoxyribose-1-phosphate  (cytosol)
   Genes: FNNN01000014_1_108 or FNNN01000041_1_10
   KEGG R01969; MetaNetX MNXR103346

5. GMP:diphosphate 5-phospho-alpha-D-ribosyltransferase (rxn00915_c0), EC 2.4.2.22
   PRPP + Guanine -> H+ + PPi + GMP  (cytosol)
   Genes: FNNN01000010_1_40
   KEGG R01229; MetaNetX MNXR100409

6. guanosine:phosphate alpha-D-ribosyltransferase (rxn01548_c0), EC 2.4.2.1
   Phosphate + Guanosine <-> Ribose 1-phosphate + Guanine  (cytosol)
   Genes: FNNN01000014_1_108 or FNNN01000041_1_10
   KEGG R02147; MetaNetX MNXR103345

7. inosine:phosphate alpha-D-ribosyltransferase (rxn01358_c0), EC 2.4.2.1
   Phosphate + Inosine <-> Ribose 1-phosphate + HYXN  (cytosol)
   Genes: FNNN01000014_1_108 or FNNN01000041_1_10
   KEGG R01863; MetaNetX MNXR103347

8. Deoxyinosine:orthophosphate ribosyltransferase (rxn01985_c0), EC 2.4.2.1
   Phosphate + Deoxyinosine <-> HYXN + deoxyribose-1-phosphate  (cytosol)
   Genes: FNNN01000014_1_108 or FNNN01000041_1_10
   KEGG R02748; MetaNetX MNXR103348

9. deoxyuridine:orthophosphate 2-deoxy-D-ribosyltransferase (rxn01799_c0), EC 2.4.2.1
   Phosphate + Deoxyuridine <-> Uracil + deoxyribose-1-phosphate  (cytosol)
   Genes: FNNN01000014_1_108 or FNNN01000041_1_10
   KEGG R02484; MetaNetX MNXR97818

10. purine-nucleoside:phosphate ribosyltransferase (rxn01684_c0), EC 2.4.2.1
   Phosphate + Nebularine <-> Ribose 1-phosphate + Purine  (cytosol)
   Genes: FNNN01000014_1_108 or FNNN01000041_1_10
   KEGG R08368; MetaNetX MNXR103350

11. N-Ribosylnicotinamide:orthophosphate ribosyltransferase (rxn01646_c0), EC 2.4.2.1
   Phosphate + N-Ribosylnicotinamide -> H+ + Ribose 1-phosphate + Nicotinamide  (cytosol)
   Genes: FNNN01000014_1_108 or FNNN01000041_1_10
   KEGG R02294; MetaNetX MNXR103048

12. Nicotinate D-ribonucleoside:orthophosphate ribosyltransferase (rxn01647_c0), EC 2.4.2.1
   Phosphate + Nicotinate D-ribonucleoside -> H+ + Ribose 1-phosphate + Niacin  (cytosol)
   Genes: FNNN01000014_1_108 or FNNN01000041_1_10
   KEGG R02295; MetaNetX MNXR102011

13. Xanthosine:orthophosphate ribosyltransferase (rxn01649_c0), EC 2.4.2.1
   Phosphate + Xanthosine -> Ribose 1-phosphate + XAN  (cytosol)
   Genes: FNNN01000014_1_108 or FNNN01000041_1_10
   KEGG R02297; MetaNetX MNXR103349

14. 1-(5'-Phosphoribosyl)-5-amino-4-imidazolecarboxamide:pyrophosphate phosphoribosyltransferase (rxn03039_c0), EC 2.4.2.7
   PRPP + 5-Amino-4-imidazolecarboxyamide -> H+ + PPi + AICAR  (cytosol)
   Genes: FNNN01000010_1_40
   KEGG R04378; MetaNetX MNXR95483

15. adenine phosphoribosyltransferase (rxn12778_c0), EC 2.4.2.7
   H+ + PPi + AICAR <-> PRPP + C04051  (cytosol)
   Genes: FNNN01000010_1_40
   KEGG R04378; MetaNetX MNXR95483